factor 430 biosynthesis in an organism or community that the file does not name
Subsystem of B_wexlerae (DriesClose/Validation-PaRMMoSaHN), a genome-scale metabolic model of an organism or community that the file does not name. It holds 3 reactions and 1 gene.

1. S-Adenosyl-L-methionine:uroporphyrin-III C-methyltransferase, EC 2.1.1.107
   2 S-Adenosyl-L-methionine + UroporphyrinogenIII <-> H+ + 2 S-Adenosyl-homocysteine + Precorrin 2  (cytosol)
   Genes: KMAKEL_00620
   KEGG R03194; MetaNetX MNXR105137

2. S-adenosyl-L-methionine:uroporphyrinogen-III C-methyltransferase, EC 2.1.1.107
   S-Adenosyl-L-methionine + UroporphyrinogenIII <-> H+ + S-Adenosyl-homocysteine + Precorrin 1  (cytosol)
   Genes: KMAKEL_00620
   KEGG R07237; MetaNetX MNXR110922

3. S-adenosyl-L-methionine:precorrin-1 C-methyltransferase, EC 2.1.1.107
   S-Adenosyl-L-methionine + Precorrin 1 <-> S-Adenosyl-homocysteine + Precorrin 2  (cytosol)
   Genes: KMAKEL_00620
   KEGG R07238; MetaNetX MNXR110923